Glycerophospholipid metabolism in Lachnospiraceae bacterium 3 1 46FAA (part 2 of 2)
Subsystem of AGORA2 Lachnospiraceae bacterium 3 1 46FAA, a genome-scale metabolic model of Lachnospiraceae bacterium 3 1 46FAA, version 2.01. It holds 155 reactions and 14 genes.
Reactions are grouped by the subsystem they have in other AGORA2 strains.

- CDP-1,2-dianteisoheptadecanoylglycerol (14-methyl-hexadecanoyl, anteiso-C17) + L-serine -> CMP + H+ + Phosphatidylserine (14-methyl-hexadecanoyl, anteiso-C17) in the cytoplasm. anteisoheptadecanoyl-CDPdiacylglycerol-serine O-phosphatidyltransferase (EC 2.7.8.8), no gene assigned.
- H+ + Phosphatidylserine (14-methyl-hexadecanoyl, anteiso-C17) -> CO2 + Phosphatidylethanolamine (14-methyl-hexadecanoyl, anteiso-C17) in the cytoplasm. anteisoheptadecanoyl-phosphatidylserine decarboxylase (EC 4.1.1.65), no gene assigned.
- Glycerol 3-phosphate + H+ + fa1coa,Iso-C14:0 CoA Isotetradecanoyl-CoA -> 1-isotetradecanoyl-sn-glycerol 3-phosphate (12-methyl-tridecanoyl, iso-C14) + CoA in the cytoplasm. isotetradecanoyl-glycerol-3-phosphate O-acyltransferase (EC 2.3.1.15), encoded by HMPREF1025_RS09435 and HMPREF1025_RS09480.
- 1-isotetradecanoyl-sn-glycerol 3-phosphate (12-methyl-tridecanoyl, iso-C14) + fa1coa,Iso-C14:0 CoA Isotetradecanoyl-CoA -> CoA + H+ + 1,2-diisotetradecanoyl-sn-glycerol 3-phosphate (12-methyl-tridecanoyl, iso-C14) in the cytoplasm. isotetradecanoyl-1-acylglycerol-3-phosphate O-acyltransferase (EC 2.3.1.51), encoded by HMPREF1025_RS11140 or HMPREF1025_RS08820.
- CTP + H+ + 1,2-diisotetradecanoyl-sn-glycerol 3-phosphate (12-methyl-tridecanoyl, iso-C14) -> CDP-1,2-diisotetradecanoylglycerol (12-methyl-tridecanoyl, iso-C14) + Diphosphate in the cytoplasm. isotetradecanoyl-phosphatidate cytidylyltransferase (EC 2.7.7.41), encoded by HMPREF1025_RS14075.
- CDP-1,2-diisotetradecanoylglycerol (12-methyl-tridecanoyl, iso-C14) + Glycerol 3-phosphate -> CMP + H+ + Phosphatidylglycerophosphate (12-methyltridecanoyl, iso-C14) in the cytoplasm. isotetradecanoyl-CDPdiacylglycerolsn-glycerol-3-phosphate 3-phosphatidyltransferase (EC 2.7.8.5), encoded by HMPREF1025_RS09570.
- H2O + Phosphatidylglycerophosphate (12-methyltridecanoyl, iso-C14) -> Phosphatidylglycerol (12-methyltridecanoyl, iso-C14) + phosphate in the cytoplasm. isotetradecanoyl-Phosphatidylglycerophosphate phosphohydrolase (EC 3.1.3.27), encoded by HMPREF1025_RS02610.
- Glycerol 3-phosphate + H+ + fa3coa,Iso-C15:0 CoA Isopentadecanoyl-CoA -> 1-isopentadecanoyl-sn-glycerol 3-phosphate (13-methyl-tetradecanoyl, iso-C15) + CoA in the cytoplasm. isopentadecanoyl-glycerol-3-phosphate O-acyltransferase (EC 2.3.1.15), encoded by HMPREF1025_RS09480 and HMPREF1025_RS09435.
- 1-isopentadecanoyl-sn-glycerol 3-phosphate (13-methyl-tetradecanoyl, iso-C15) + fa3coa,Iso-C15:0 CoA Isopentadecanoyl-CoA -> CoA + H+ + 1,2-diisopentadecanoyl-sn-glycerol 3-phosphate (13-methyl-tetradecanoyl, iso-C15) in the cytoplasm. isopentadecanoyl-1-acylglycerol-3-phosphate O-acyltransferase (EC 2.3.1.51), encoded by HMPREF1025_RS11140 or HMPREF1025_RS08820.
- CTP + H+ + 1,2-diisopentadecanoyl-sn-glycerol 3-phosphate (13-methyl-tetradecanoyl, iso-C15) -> CDP-1,2-diisopentadecanoylglycerol (13-methyl-tetradecanoyl, iso-C15) + Diphosphate in the cytoplasm. isopentadecanoyl-phosphatidate cytidylyltransferase (EC 2.7.7.41), encoded by HMPREF1025_RS14075.
- CDP-1,2-diisopentadecanoylglycerol (13-methyl-tetradecanoyl, iso-C15) + Glycerol 3-phosphate -> CMP + H+ + Phosphatidylglycerophosphate (13-methyltetradecanoyl, iso-C15) in the cytoplasm. isopentadecanoyl-CDPdiacylglycerolsn-glycerol-3-phosphate 3-phosphatidyltransferase (EC 2.7.8.5), encoded by HMPREF1025_RS09570.
- H2O + Phosphatidylglycerophosphate (13-methyltetradecanoyl, iso-C15) -> Phosphatidylglycerol (13-methyltetradecanoyl, iso-C15) + phosphate in the cytoplasm. isopentadecanoyl-Phosphatidylglycerophosphate phosphohydrolase (EC 3.1.3.27), encoded by HMPREF1025_RS02610.
- Glycerol 3-phosphate + H+ + fa6coa,Iso-C16:0 CoA Isohexadecanoyl-CoA -> 1-isohexadecanoyl-sn-glycerol 3-phosphate (14-methyl-pentadecanoyl, iso-C16) + CoA in the cytoplasm. isohexadecanoyl-glycerol-3-phosphate O-acyltransferase (EC 2.3.1.15), encoded by HMPREF1025_RS09435 and HMPREF1025_RS09480.
- 1-isohexadecanoyl-sn-glycerol 3-phosphate (14-methyl-pentadecanoyl, iso-C16) + fa6coa,Iso-C16:0 CoA Isohexadecanoyl-CoA -> CoA + H+ + 1,2-diisohexadecanoyl-sn-glycerol 3-phosphate (14-methyl-pentadecanoyl, iso-C16) in the cytoplasm. isohexadecanoyl-1-acylglycerol-3-phosphate O-acyltransferase (EC 2.3.1.51), encoded by HMPREF1025_RS11140 or HMPREF1025_RS08820.
- CTP + H+ + 1,2-diisohexadecanoyl-sn-glycerol 3-phosphate (14-methyl-pentadecanoyl, iso-C16) -> CDP-1,2-diisohexadecanoylglycerol (14-methyl-pentadecanoyl, iso-C16) + Diphosphate in the cytoplasm. isohexadecanoyl-phosphatidate cytidylyltransferase (EC 2.7.7.41), encoded by HMPREF1025_RS14075.
- CDP-1,2-diisohexadecanoylglycerol (14-methyl-pentadecanoyl, iso-C16) + Glycerol 3-phosphate -> CMP + H+ + Phosphatidylglycerophosphate (14-methylpentadecanoyl, iso-C16) in the cytoplasm. isohexadecanoyl-CDPdiacylglycerolsn-glycerol-3-phosphate 3-phosphatidyltransferase (EC 2.7.8.5), encoded by HMPREF1025_RS09570.
- H2O + Phosphatidylglycerophosphate (14-methylpentadecanoyl, iso-C16) -> Phosphatidylglycerol (14-methylpentadecanoyl, iso-C16) + phosphate in the cytoplasm. isohexadecanoyl-Phosphatidylglycerophosphate phosphohydrolase (EC 3.1.3.27), encoded by HMPREF1025_RS02610.
- Glycerol 3-phosphate + fa11coa, Iso-C17:0 CoA Isoheptadecanoyl-CoA -> 1-isoheptadecanoyl-sn-glycerol 3-phosphate (15-methyl-hexadecanoyl, iso-C17) + CoA in the cytoplasm. isoheptadecanoyl-glycerol-3-phosphate O-acyltransferase (EC 2.3.1.15), encoded by HMPREF1025_RS09435 and HMPREF1025_RS09480.
- 1-isoheptadecanoyl-sn-glycerol 3-phosphate (15-methyl-hexadecanoyl, iso-C17) + fa11coa, Iso-C17:0 CoA Isoheptadecanoyl-CoA -> CoA + 1,2-diisoheptadecanoyl-sn-glycerol 3-phosphate (15-methyl-hexadecanoyl, iso-C17) in the cytoplasm. isoheptadecanoyl-1-acylglycerol-3-phosphate O-acyltransferase (EC 2.3.1.51), encoded by HMPREF1025_RS08820 or HMPREF1025_RS11140.
- CTP + H+ + 1,2-diisoheptadecanoyl-sn-glycerol 3-phosphate (15-methyl-hexadecanoyl, iso-C17) -> CDP-1,2-diisoheptadecanoylglycerol (15-methyl-hexadecanoyl, iso-C17) + Diphosphate in the cytoplasm. isoheptadecanoyl-phosphatidate cytidylyltransferase (EC 2.7.7.41), encoded by HMPREF1025_RS14075.
- CDP-1,2-diisoheptadecanoylglycerol (15-methyl-hexadecanoyl, iso-C17) + Glycerol 3-phosphate -> CMP + H+ + Phosphatidylglycerophosphate (15-methyl-hexadecanoyl, iso-C17) in the cytoplasm. isoheptadecanoyl-CDPdiacylglycerolsn-glycerol-3-phosphate 3-phosphatidyltransferase (EC 2.7.8.5), encoded by HMPREF1025_RS09570.
- H2O + Phosphatidylglycerophosphate (15-methyl-hexadecanoyl, iso-C17) -> Phosphatidylglycerol (15-methyl-hexadecanoyl, iso-C17) + phosphate in the cytoplasm. isoheptadecanoyl-Phosphatidylglycerophosphate phosphohydrolase (EC 3.1.3.27), encoded by HMPREF1025_RS02610.
- CDP-1,2-diisoheptadecanoylglycerol (15-methyl-hexadecanoyl, iso-C17) + L-serine -> CMP + H+ + Phosphatidylserine (15-methyl-hexadecanoyl, iso-C17) in the cytoplasm. isoheptadecanoyl-CDPdiacylglycerol-serine O-phosphatidyltransferase (EC 2.7.8.8), no gene assigned.
- H+ + Phosphatidylserine (15-methyl-hexadecanoyl, iso-C17) -> CO2 + Phosphatidylethanolamine (15-methyl-hexadecanoyl, iso-C17) in the cytoplasm. isoheptadecanoyl-phosphatidylserine decarboxylase (EC 4.1.1.65), no gene assigned.
- CTP + Glycerol 3-phosphate + H+ -> CDPglycerol + Diphosphate in the cytoplasm. glycerol-3-phosphate cytidylyltransferase (EC 2.7.7.39), no gene assigned.
- Glycerol 3-phosphate + NAD+ <-> Dihydroxyacetone phosphate + H+ + NADH in the cytoplasm. Glycerol-3-Phosphate Dehydrogenase (NAD) (EC 1.1.1.94), encoded by HMPREF1025_RS09485.
- Dihydroxyacetone phosphate + H2O -> glycerone + phosphate in the cytoplasm. Alkaline Phosphatase (EC 3.1.3.1), encoded by HMPREF1025_RS03685.
- Glycerol 3-phosphate + NADP+ -> Dihydroxyacetone phosphate + H+ + NADPH in the cytoplasm. glycerol-3-phosphate dehydrogenase (NADP) (EC 1.1.1.94), encoded by HMPREF1025_RS09485.
- 1,2-Diacyl-sn-glycerol (didodecanoyl, n-C12:0) + ATP -> ADP + H+ + 1,2-didodecanoyl-sn-glycerol 3-phosphate in the cytoplasm. diacylglycerol kinase (n-C12:0) (EC 2.7.1.107), encoded by HMPREF1025_RS04740.
- 1,2-Diacyl-sn-glycerol (ditetradecanoyl, n-C14:0) + ATP -> ADP + H+ + 1,2-ditetradecanoyl-sn-glycerol 3-phosphate in the cytoplasm. diacylglycerol kinase (n-C14:0) (EC 2.7.1.107), encoded by HMPREF1025_RS04740.
- 1,2-Diacyl-sn-glycerol (ditetradec-7-enoyl, n-C14:1) + ATP -> ADP + H+ + 1,2-ditetradec-7-enoyl-sn-glycerol 3-phosphate in the cytoplasm. diacylglycerol kinase (n-C14:1) (EC 2.7.1.107), encoded by HMPREF1025_RS04740.
- 1,2-Diacyl-sn-glycerol (dihexadecanoyl, n-C16:0) + ATP -> ADP + H+ + 1,2-dihexadecanoyl-sn-glycerol 3-phosphate in the cytoplasm. diacylglycerol kinase (n-C16:0) (EC 2.7.1.107), encoded by HMPREF1025_RS04740.
- 1,2-Diacyl-sn-glycerol (dihexadec-9-enoyl, n-C16:1) + ATP -> ADP + H+ + 1,2-dihexadec-9-enoyl-sn-glycerol 3-phosphate in the cytoplasm. diacylglycerol kinase (n-C16:1) (EC 2.7.1.107), encoded by HMPREF1025_RS04740.
- 1,2-Diacyl-sn-glycerol (dioctadecanoyl, n-C18:0) + ATP -> ADP + H+ + 1,2-dioctadecanoyl-sn-glycerol 3-phosphate in the cytoplasm. diacylglycerol kinase (n-C18:0) (EC 2.7.1.107), encoded by HMPREF1025_RS04740.
- 1,2-Diacyl-sn-glycerol (dioctadec-11-enoyl, n-C18:1) + ATP -> ADP + H+ + 1,2-dioctadec-11-enoyl-sn-glycerol 3-phosphate in the cytoplasm. diacylglycerol kinase (n-C18:1) (EC 2.7.1.107), encoded by HMPREF1025_RS04740.
- 1,2-Dianteisoheptadecanoyl-sn-glycerol + ATP -> ADP + H+ + 1,2-dianteisoheptadecanoyl-sn-glycerol 3-phosphate (14-methyl-hexadecanoyl, anteiso-C17) in the cytoplasm. anteisoheptadecanoyl-Diacylglycerol kinase (EC 2.7.1.107), encoded by HMPREF1025_RS04740.
- 1,2-Dianteisopentadecanoyl-sn-glycerol + ATP -> ADP + H+ + 1,2-dianteisopentadecanoyl-sn-glycerol 3-phosphate (12-methyl-tetradecanoyl, anteiso-C15) in the cytoplasm. anteisopentadecanoyl-Diacylglycerol kinase (EC 2.7.1.107), encoded by HMPREF1025_RS04740.
- 1,2-Diisoheptadecanoyl-sn-glycerol + ATP -> ADP + H+ + 1,2-diisoheptadecanoyl-sn-glycerol 3-phosphate (15-methyl-hexadecanoyl, iso-C17) in the cytoplasm. isoheptadecanoyl-Diacylglycerol kinase (EC 2.7.1.107), encoded by HMPREF1025_RS04740.
- 1,2-Diisohexadecanoyl-sn-glycerol + ATP -> ADP + H+ + 1,2-diisohexadecanoyl-sn-glycerol 3-phosphate (14-methyl-pentadecanoyl, iso-C16) in the cytoplasm. isohexadecanoyl-Diacylglycerol kinase (EC 2.7.1.107), encoded by HMPREF1025_RS04740.
- 1,2-Diisopentadecanoyl-sn-glycerol + ATP -> ADP + H+ + 1,2-diisopentadecanoyl-sn-glycerol 3-phosphate (13-methyl-tetradecanoyl, iso-C15) in the cytoplasm. isopentadecanoyl-Diacylglycerol kinase (EC 2.7.1.107), encoded by HMPREF1025_RS04740.
- 1,2-Diisotetradecanoyl-sn-glycerol + ATP -> ADP + H+ + 1,2-diisotetradecanoyl-sn-glycerol 3-phosphate (12-methyl-tridecanoyl, iso-C14) in the cytoplasm. isotetradecanoyl-Diacylglycerol kinase (EC 2.7.1.107), encoded by HMPREF1025_RS04740.
- 1-Acyl-sn-glycero-3-phosphoethanolamine (n-C12:0) + H2O -> laurate + sn-Glycero-3-phosphoethanolamine + H+ in the cytoplasm. Lysophospholipase L1 (2-acylglycerophosphoethanolamine, n-C12:0) (EC 3.1.1.5), encoded by HMPREF1025_RS11900.
- 1-Acyl-sn-glycero-3-phosphoethanolamine (n-C14:0) + H2O -> sn-Glycero-3-phosphoethanolamine + H+ + tetradecanoate (n-C14:0) in the cytoplasm. Lysophospholipase L1 (2-acylglycerophosphoethanolamine, n-C14:0) (EC 3.1.1.5), encoded by HMPREF1025_RS11900.
- 1-Acyl-sn-glycero-3-phosphoethanolamine (n-C14:1) + H2O -> sn-Glycero-3-phosphoethanolamine + H+ + tetradecenoate (n-C14:1) in the cytoplasm. Lysophospholipase L1 (2-acylglycerophosphoethanolamine, n-C14:1) (EC 3.1.1.5), encoded by HMPREF1025_RS11900.
- 1-Acyl-sn-glycero-3-phosphoethanolamine (n-C16:0) + H2O -> sn-Glycero-3-phosphoethanolamine + H+ + Hexadecanoate (n-C16:0) in the cytoplasm. Lysophospholipase L1 (2-acylglycerophosphoethanolamine, n-C16:0) (EC 3.1.1.5), encoded by HMPREF1025_RS11900.
- 1-Acyl-sn-glycero-3-phosphoethanolamine (n-C16:1) + H2O -> sn-Glycero-3-phosphoethanolamine + H+ + Hexadecenoate (n-C16:1) in the cytoplasm. Lysophospholipase L1 (2-acylglycerophosphoethanolamine, n-C16:1) (EC 3.1.1.5), encoded by HMPREF1025_RS11900.
- 1-Acyl-sn-glycero-3-phosphoethanolamine (n-C18:0) + H2O -> sn-Glycero-3-phosphoethanolamine + H+ + octadecanoate (n-C18:0) in the cytoplasm. Lysophospholipase L1 (2-acylglycerophosphoethanolamine, n-C18:0) (EC 3.1.1.5), encoded by HMPREF1025_RS11900.
- 1-Acyl-sn-glycero-3-phosphoethanolamine (n-C18:1) + H2O -> sn-Glycero-3-phosphoethanolamine + H+ + octadecenoate (n-C18:1) in the cytoplasm. Lysophospholipase L1 (2-acylglycerophosphoethanolamine, n-C18:1) (EC 3.1.1.5), encoded by HMPREF1025_RS11900.
- 1-Acyl-sn-glycero-3-phosphoglycerol (n-C12:0) + H2O -> laurate + Glycerophosphoglycerol + H+ in the cytoplasm. Lysophospholipase L1 (2-acylglycerophosphoglycerol, n-C12:0) (EC 3.1.1.5), encoded by HMPREF1025_RS11900.
- 1-Acyl-sn-glycero-3-phosphoglycerol (n-C14:0) + H2O -> Glycerophosphoglycerol + H+ + tetradecanoate (n-C14:0) in the cytoplasm. Lysophospholipase L1 (2-acylglycerophosphoglycerol, n-C14:0) (EC 3.1.1.5), encoded by HMPREF1025_RS11900.
- 1-Acyl-sn-glycero-3-phosphoglycerol (n-C14:1) + H2O -> Glycerophosphoglycerol + H+ + tetradecenoate (n-C14:1) in the cytoplasm. Lysophospholipase L1 (2-acylglycerophosphoglycerol, n-C14:1) (EC 3.1.1.5), encoded by HMPREF1025_RS11900.
- 1-Acyl-sn-glycero-3-phosphoglycerol (n-C16:0) + H2O -> Glycerophosphoglycerol + H+ + Hexadecanoate (n-C16:0) in the cytoplasm. Lysophospholipase L1 (2-acylglycerophosphoglycerol, n-C16:0) (EC 3.1.1.5), encoded by HMPREF1025_RS11900.
- 1-Acyl-sn-glycero-3-phosphoglycerol (n-C16:1) + H2O -> Glycerophosphoglycerol + H+ + Hexadecenoate (n-C16:1) in the cytoplasm. Lysophospholipase L1 (2-acylglycerophosphoglycerol, n-C16:1) (EC 3.1.1.5), encoded by HMPREF1025_RS11900.
- 1-Acyl-sn-glycero-3-phosphoglycerol (n-C18:0) + H2O -> Glycerophosphoglycerol + H+ + octadecanoate (n-C18:0) in the cytoplasm. Lysophospholipase L1 (2-acylglycerophosphoglycerol, n-C18:0) (EC 3.1.1.5), encoded by HMPREF1025_RS11900.
- 1-Acyl-sn-glycero-3-phosphoglycerol (n-C18:1) + H2O -> Glycerophosphoglycerol + H+ + octadecenoate (n-C18:1) in the cytoplasm. Lysophospholipase L1 (2-acylglycerophosphoglycerol, n-C18:1) (EC 3.1.1.5), encoded by HMPREF1025_RS11900.
- 2-dodecanoyl-sn-glycerol 3-phosphate + H2O -> laurate + Glycerol 3-phosphate + 2 H+ in the cytoplasm. Lysophospholipase L2 (2-acylglycerophosphotidate, n-C12:0) (EC 3.1.1.5), encoded by HMPREF1025_RS11900.
- 2-tetradecanoyl-sn-glycerol 3-phosphate + H2O -> Glycerol 3-phosphate + 2 H+ + tetradecanoate (n-C14:0) in the cytoplasm. Lysophospholipase L2 (2-acylglycerophosphotidate, n-C14:0) (EC 3.1.1.5), encoded by HMPREF1025_RS11900.
- 2-tetradec-7-enoyl-sn-glycerol 3-phosphate + H2O -> Glycerol 3-phosphate + 2 H+ + tetradecenoate (n-C14:1) in the cytoplasm. Lysophospholipase L2 (2-acylglycerophosphotidate, n-C14:1) (EC 3.1.1.5), encoded by HMPREF1025_RS11900.
- 2-hexadecanoyl-sn-glycerol 3-phosphate + H2O -> Glycerol 3-phosphate + 2 H+ + Hexadecanoate (n-C16:0) in the cytoplasm. Lysophospholipase L2 (2-acylglycerophosphotidate, n-C16:0) (EC 3.1.1.5), encoded by HMPREF1025_RS11900.
- 2-hexadec-9-enoyl-sn-glycerol 3-phosphate + H2O -> Glycerol 3-phosphate + 2 H+ + Hexadecenoate (n-C16:1) in the cytoplasm. Lysophospholipase L2 (2-acylglycerophosphotidate, n-C16:1) (EC 3.1.1.5), encoded by HMPREF1025_RS11900.
- 2-octadecanoyl-sn-glycerol 3-phosphate + H2O -> Glycerol 3-phosphate + 2 H+ + octadecanoate (n-C18:0) in the cytoplasm. Lysophospholipase L2 (2-acylglycerophosphotidate, n-C18:0) (EC 3.1.1.5), encoded by HMPREF1025_RS11900.
- 2-octadec-11-enoyl-sn-glycerol 3-phosphate + H2O -> Glycerol 3-phosphate + 2 H+ + octadecenoate (n-C18:1) in the cytoplasm. Lysophospholipase L2 (2-acylglycerophosphotidate, n-C18:1) (EC 3.1.1.5), encoded by HMPREF1025_RS11900.
- 2-Acyl-sn-glycero-3-phosphoethanolamine (n-C12:0) + H2O -> laurate + sn-Glycero-3-phosphoethanolamine + H+ in the cytoplasm. Lysophospholipase L2 (2-acylglycerophosphoethanolamine, n-C12:0) (EC 3.1.1.5), encoded by HMPREF1025_RS11900.
- 2-Acyl-sn-glycero-3-phosphoethanolamine (n-C14:0) + H2O -> sn-Glycero-3-phosphoethanolamine + H+ + tetradecanoate (n-C14:0) in the cytoplasm. Lysophospholipase L2 (2-acylglycerophosphoethanolamine, n-C14:0) (EC 3.1.1.5), encoded by HMPREF1025_RS11900.
- 2-Acyl-sn-glycero-3-phosphoethanolamine (n-C14:1) + H2O -> sn-Glycero-3-phosphoethanolamine + H+ + tetradecenoate (n-C14:1) in the cytoplasm. Lysophospholipase L2 (2-acylglycerophosphoethanolamine, n-C14:1) (EC 3.1.1.5), encoded by HMPREF1025_RS11900.
- 2-Acyl-sn-glycero-3-phosphoethanolamine (n-C16:0) + H2O -> sn-Glycero-3-phosphoethanolamine + H+ + Hexadecanoate (n-C16:0) in the cytoplasm. Lysophospholipase L2 (2-acylglycerophosphoethanolamine, n-C16:0) (EC 3.1.1.5), encoded by HMPREF1025_RS11900.
- 2-Acyl-sn-glycero-3-phosphoethanolamine (n-C16:1) + H2O -> sn-Glycero-3-phosphoethanolamine + H+ + Hexadecenoate (n-C16:1) in the cytoplasm. Lysophospholipase L2 (2-acylglycerophosphoethanolamine, n-C16:1) (EC 3.1.1.5), encoded by HMPREF1025_RS11900.
- 2-Acyl-sn-glycero-3-phosphoethanolamine (n-C18:0) + H2O -> sn-Glycero-3-phosphoethanolamine + H+ + octadecanoate (n-C18:0) in the cytoplasm. Lysophospholipase L2 (2-acylglycerophosphoethanolamine, n-C18:0) (EC 3.1.1.5), encoded by HMPREF1025_RS11900.
- 2-Acyl-sn-glycero-3-phosphoethanolamine (n-C18:1) + H2O -> sn-Glycero-3-phosphoethanolamine + H+ + octadecenoate (n-C18:1) in the cytoplasm. Lysophospholipase L2 (2-acylglycerophosphoethanolamine, n-C18:1) (EC 3.1.1.5), encoded by HMPREF1025_RS11900.
- 2-Acyl-sn-glycero-3-phosphoglycerol (n-C12:0) + H2O -> laurate + Glycerophosphoglycerol + H+ in the cytoplasm. Lysophospholipase L2 (2-acylglycerophosphoglycerol, n-C12:0) (EC 3.1.1.5), encoded by HMPREF1025_RS11900.
- 2-Acyl-sn-glycero-3-phosphoglycerol (n-C14:0) + H2O -> Glycerophosphoglycerol + H+ + tetradecanoate (n-C14:0) in the cytoplasm. Lysophospholipase L2 (2-acylglycerophosphoglycerol, n-C14:0) (EC 3.1.1.5), encoded by HMPREF1025_RS11900.
- 2-Acyl-sn-glycero-3-phosphoglycerol (n-C14:1) + H2O -> Glycerophosphoglycerol + H+ + tetradecenoate (n-C14:1) in the cytoplasm. Lysophospholipase L2 (2-acylglycerophosphoglycerol, n-C14:1) (EC 3.1.1.5), encoded by HMPREF1025_RS11900.
- 2-Acyl-sn-glycero-3-phosphoglycerol (n-C16:0) + H2O -> Glycerophosphoglycerol + H+ + Hexadecanoate (n-C16:0) in the cytoplasm. Lysophospholipase L2 (2-acylglycerophosphoglycerol, n-C16:0) (EC 3.1.1.5), encoded by HMPREF1025_RS11900.
- 2-Acyl-sn-glycero-3-phosphoglycerol (n-C16:1) + H2O -> Glycerophosphoglycerol + H+ + Hexadecenoate (n-C16:1) in the cytoplasm. Lysophospholipase L2 (2-acylglycerophosphoglycerol, n-C16:1) (EC 3.1.1.5), encoded by HMPREF1025_RS11900.
- 2-Acyl-sn-glycero-3-phosphoglycerol (n-C18:0) + H2O -> Glycerophosphoglycerol + H+ + octadecanoate (n-C18:0) in the cytoplasm. Lysophospholipase L2 (2-acylglycerophosphoglycerol, n-C18:0) (EC 3.1.1.5), encoded by HMPREF1025_RS11900.
- 2-Acyl-sn-glycero-3-phosphoglycerol (n-C18:1) + H2O -> Glycerophosphoglycerol + H+ + octadecenoate (n-C18:1) in the cytoplasm. Lysophospholipase L2 (2-acylglycerophosphoglycerol, n-C18:1) (EC 3.1.1.5), encoded by HMPREF1025_RS11900.